Arginine and proline metabolism - Chlamydia trachomatis L2b/Ams2
KEGG pathway ctla00330
Organism: Chlamydia trachomatis L2b/Ams2 (Prokaryotes > Bacteria > Chlamydiota > Chlamydia)
Genes are placed on KEGG's reference pathway by orthology. The organism may not use every step.
Class: Metabolism > Amino acid metabolism

## Reactions
  L-Arginine => Agmatine. L-Arginine <=> Agmatine + CO2 (R00566, EC 4.1.1.19). Catalysed by arginine decarboxylase: L2BAMS2_00386.
  L-erythro-4-Hydroxyglutamate => (4R)-4-Hydroxy-2-oxoglutarate. L-erythro-4-Hydroxyglutamate + 2-Oxoglutarate <=> (4R)-4-Hydroxy-2-oxoglutarate + L-Glutamate (R05052, EC 2.6.1.1). Catalysed by aspartate aminotransferase: L2BAMS2_00669.
